One subsystem of AGORA2 Staphylococcus aureus M0676, a genome-scale metabolic model of Staphylococcus aureus M0676, version 2.01: 5 reactions and 5 genes.

- Coenzyme A + proton + Hydroxymethylglutaryl-CoA <-> Acetoacetyl-CoA + Acetyl-CoA + Water in the cytosol. Hydroxymethylglutaryl CoA synthase (EC 2.3.3.10), encoded by U35_RS16325.
- ATP + (R)-mevalonate -> (R)-5-phosphonatomevalonate(3-) + ADP + proton in the cytosol. Mevalonate Kinase (ATP) Cytosol, encoded by U35_RS06835.
- (R)-5-phosphonatomevalonate(3-) + ATP -> (R)-5-Diphosphomevalonate + ADP in the cytosol. Phosphomevalonate Kinase, Cytosol, encoded by U35_RS06845.
- (R)-5-Diphosphomevalonate + ATP -> ADP + Carbon dioxide + Isopentenyl diphosphate + hydrogenphosphate in the cytosol. Diphosphomevalonate Decarboxylase, Cytosol, encoded by U35_RS06840.
- Isopentenyl diphosphate <-> Dimethylallyl diphosphate in the cytosol. Isopentenyl-Diphosphate D-Isomerase (EC 5.3.3.2), encoded by U35_RS15335.

Subsystem: Squalene and cholesterol synthesis